One subsystem of Path2Models BMID000000142209, a genome-scale metabolic model of Shimwellia blattae (strain ATCC 29907 / DSM 4481 / JCM 1650 / NBRC 105725 / CDC 9005-74): 9 reactions and 18 genes.
The model assigns no subsystems; reactions are grouped by the KEGG pathway of their KEGG reaction, so a group may be only a fragment of its pathway. Arrows are two-way because the pipeline did not curate directions.

1. (S)-3-Hydroxybutanoyl-CoA hydro-lyase, EC 4.2.1.-, 4.2.1.116, 4.2.1.17, 4.2.1.55
   H2O + crotonoyl-CoA(4-) ⇌ (S)-3-hydroxybutanoyl-CoA(4-)  (intracellular)
   Genes: EBL_c12140 or EBL_c16610 or EBL_c37460

2. 2,3-dihydroxybenzoate carboxy-lyase, EC 4.1.1.46
   H(+) + 2,3-dihydroxybenzoate ⇌ CO(2) + catechol  (intracellular)
   Genes: EBL_c04090 or EBL_c36970

3. Anthranilate,NADH:oxygen oxidoreductase (1,2-hydroxylating, deaminating, decarboxylating), EC 1.14.12.1
   3 H(+) + NADH(2-) + anthranilate + dioxygen ⇌ CO(2) + NH4(+) + catechol + NAD(+)  (intracellular)
   Genes: EBL_c05820 or EBL_c12060 or EBL_c12070 or EBL_c12080 or EBL_c34270 or EBL_c34280 or EBL_c34290

4. Anthranilate,NADPH:oxygen oxidoreductase (1,2-hydroxylating, deaminating, decarboxylating), EC 1.14.12.1
   3 H(+) + anthranilate + dioxygen + NADPH ⇌ CO(2) + NH4(+) + catechol + NADP(+)  (intracellular)
   Genes: EBL_c05820 or EBL_c12060 or EBL_c12070 or EBL_c12080 or EBL_c34270 or EBL_c34280 or EBL_c34290

5. anthranilyl-CoA,NADH:oxygen oxidoreductase (de-aromatizing), EC 1.14.13.40
   H2O + 2 NADP(+) + 2-Amino-5-oxo-cyclohex-1-enecarboxy-CoA ⇌ H(+) + anthraniloyl-CoA(4-) + dioxygen + 2 NADPH  (intracellular)
   Genes: EBL_c27870

6. anthranilyl-CoA,NADH:oxygen oxidoreductase (de-aromatizing), EC 1.14.13.40
   H2O + 2 NAD(+) + 2-Amino-5-oxo-cyclohex-1-enecarboxy-CoA ⇌ H(+) + 2 NADH(2-) + anthraniloyl-CoA(4-) + dioxygen  (intracellular)
   Genes: EBL_c27870

7. 4-Nitrophenyl phosphate phosphohydrolase, EC 3.1.3.1, 3.1.3.2, 3.1.3.41
   H2O + 4-nitrophenyl phosphate ⇌ H(+) + 4-nitrophenolate + phosphate  (intracellular)
   Genes: EBL_c30300 or EBL_c26960 or EBL_c36600

8. Benzoyl phosphate phosphohydrolase, EC 3.6.1.7
   H2O + Benzoyl phosphate ⇌ 2 H(+) + benzoate + phosphate  (intracellular)
   Genes: EBL_c24630

9. 4-Hydroxybenzoate:CoA ligase (AMP-forming), EC 6.2.1.27
   diphosphate(3-) + AMP + 4-hydroxybenzoyl-CoA(4-) ⇌ CoA + 4-hydroxybenzoate + ATP  (intracellular)
   Genes: EBL_c27880

Subsystem: Aminobenzoate degradation